PlantCoreMetabolism v1.3.0 (cropsinsilico/tissue-specific-FBA-models): gluconeogenesis
Organism: an organism or community that the file does not name
24 reactions and 128 genes.

- FRUCTOSE-16-DIPHOSPHATE <-> Glyceraldehyde3-phosphate + DIHYDROXY-ACETONE-PHOSPHATE in the compartment p1. F16ALDOLASE-RXN:Fructose-bisphosphate aldolase (EC 4.1.2.13), encoded by Glyma.11G111100 or Glyma.14G010900 or Glyma.04G008300 or Glyma.13G151800 or Glyma.12G153000 or Glyma.10G268500 or Glyma.03G191500 or Glyma.10G066700 or Glyma.11G111400 or Glyma.02G303000 or Glyma.14G189400 or Glyma.12G037400 or Glyma.02G222400 or Glyma.07G103000 or Glyma.20G122500.
- Pi + NAD + Glyceraldehyde3-phosphate <-> 1,3-Bisphospho-D-glycerate + H+ + NADH in the compartment p1. GAPOXNPHOSPHN-RXN:Glyceraldehyde 3-phosphate dehydrogenase (phosphorylating) (EC 1.2.1.12), encoded by Glyma.04G015900 or Glyma.05G073100 or Glyma.04G193400 or Glyma.03G092700 or Glyma.16G044900 or Glyma.06G015900 or Glyma.18G009700 or Glyma.06G172700 or Glyma.11G247600 or Glyma.16G150200 or Glyma.06G172600 or Glyma.19G078300 or Glyma.16G081400 or Glyma.19G106800 or Glyma.09G099700 or Glyma.04G193500.
- 3-Phosphoglycerate + 0.9 ATP + 0.1 aATP + 0.1 H+ <-> 0.2 aADP + 0.8 ADP + 1,3-Bisphospho-D-glycerate in the compartment p1. PHOSGLYPHOS-RXN:Phosphoglycerate kinase (EC 2.7.2.3), encoded by Glyma.08G165500 or Glyma.15G262100 or Glyma.13G045400 or Glyma.08G165400 or Glyma.15G261900 or Glyma.19G049700.
- FRUCTOSE-16-DIPHOSPHATE <-> Glyceraldehyde3-phosphate + DIHYDROXY-ACETONE-PHOSPHATE in the c1. F16ALDOLASE-RXN:Fructose-bisphosphate aldolase (EC 4.1.2.13), encoded by Glyma.11G111100 or Glyma.14G010900 or Glyma.04G008300 or Glyma.13G151800 or Glyma.12G153000 or Glyma.10G268500 or Glyma.03G191500 or Glyma.10G066700 or Glyma.11G111400 or Glyma.02G303000 or Glyma.14G189400 or Glyma.12G037400 or Glyma.02G222400 or Glyma.07G103000 or Glyma.20G122500.
- Glyceraldehyde3-phosphate + 0.3 aPi + 0.7 Pi + NAD <-> 1,3-Bisphospho-D-glycerate + 1.3 H+ + NADH in the c1. GAPOXNPHOSPHN-RXN:Glyceraldehyde 3-phosphate dehydrogenase (phosphorylating) (EC 1.2.1.12), encoded by Glyma.04G015900 or Glyma.05G073100 or Glyma.04G193400 or Glyma.03G092700 or Glyma.16G044900 or Glyma.06G015900 or Glyma.18G009700 or Glyma.06G172700 or Glyma.11G247600 or Glyma.16G150200 or Glyma.06G172600 or Glyma.19G078300 or Glyma.16G081400 or Glyma.19G106800 or Glyma.09G099700 or Glyma.04G193500.
- 0.65 ATP + 0.15 H+ + 3-Phosphoglycerate + 0.35 aATP <-> 0.5 ADP + 1,3-Bisphospho-D-glycerate + 0.5 aADP in the c1. PHOSGLYPHOS-RXN:Phosphoglycerate kinase (EC 2.7.2.3), encoded by Glyma.08G165500 or Glyma.15G262100 or Glyma.13G045400 or Glyma.08G165400 or Glyma.15G261900 or Glyma.19G049700.
- 3-Phosphoglycerate <-> 2-PG in the compartment p1. 3PGAREARR-RXN:Phosphoglycerate mutase (EC 5.4.2.1), encoded by Glyma.18G279400 or Glyma.18G219100 or Glyma.09G270500.
- 2-PG -> PHOSPHO-ENOL-PYRUVATE + H2O in the compartment p1. 2PGADEHYDRAT-RXN:Phosphopyruvate hydratase (EC 4.2.1.11), encoded by Glyma.09G153900 or Glyma.04G157000 or Glyma.15G207600 or Glyma.19G068500 or Glyma.06G208200 or Glyma.14G009600 or Glyma.15G235300 or Glyma.19G190900 or Glyma.03G190500 or Glyma.16G204600 or Glyma.04G173400 or Glyma.02G304200 or Glyma.04G144300. Closed in the default model.
- FRUCTOSE-16-DIPHOSPHATE + H2O + 0.3 H+ -> 0.7 Pi + 0.3 aPi + FRUCTOSE-6P in the c1. F16BDEPHOS-RXN:Fructose-bisphosphatase (EC 3.1.3.11), encoded by Glyma.15G050100 or Glyma.08G182300 or Glyma.20G166400 or Glyma.07G182300 or Glyma.07G142700 or Glyma.10G225400 or Glyma.18G193600 or Glyma.16G168000 or Glyma.08G067500.
- GLC-6-P <-> FRUCTOSE-6P in the c1. PGLUCISOM-RXN:Glucose-6-phosphate isomerase (EC 5.3.1.9), encoded by Glyma.06G094300 or Glyma.19G017200 or Glyma.06G093100 or Glyma.14G180500 or Glyma.06G094300 or Glyma.04G092400 or Glyma.06G032500 or Glyma.14G180500 or Glyma.04G092400 or Glyma.06G093100 or Glyma.02G212600 or Glyma.02G212600 or Glyma.04G032600.
- FRUCTOSE-16-DIPHOSPHATE + H2O -> FRUCTOSE-6P + Pi in the compartment p1. F16BDEPHOS-RXN:Fructose-bisphosphatase (EC 3.1.3.11), encoded by Glyma.15G050100 or Glyma.08G182300 or Glyma.20G166400 or Glyma.07G182300 or Glyma.07G142700 or Glyma.10G225400 or Glyma.18G193600 or Glyma.16G168000 or Glyma.08G067500.
- GLC-6-P <-> FRUCTOSE-6P in the compartment p1. PGLUCISOM-RXN:Glucose-6-phosphate isomerase (EC 5.3.1.9), encoded by Glyma.06G094300 or Glyma.19G017200 or Glyma.06G093100 or Glyma.14G180500 or Glyma.06G094300 or Glyma.04G092400 or Glyma.06G032500 or Glyma.14G180500 or Glyma.04G092400 or Glyma.06G093100 or Glyma.02G212600 or Glyma.02G212600 or Glyma.04G032600.
- 3-Phosphoglycerate <-> 2-PG in the c1. 3PGAREARR-RXN:Phosphoglycerate mutase (EC 5.4.2.1), encoded by Glyma.18G279400 or Glyma.18G219100 or Glyma.09G270500.
- 2-PG <-> H2O + PHOSPHO-ENOL-PYRUVATE in the c1. 2PGADEHYDRAT-RXN:Phosphopyruvate hydratase (EC 4.2.1.11), encoded by Glyma.09G153900 or Glyma.04G157000 or Glyma.15G207600 or Glyma.19G068500 or Glyma.06G208200 or Glyma.14G009600 or Glyma.15G235300 or Glyma.19G190900 or Glyma.03G190500 or Glyma.16G204600 or Glyma.04G173400 or Glyma.02G304200 or Glyma.04G144300.
- H2CO3 + 0.3 H+ + PHOSPHO-ENOL-PYRUVATE -> OXALACETIC_ACID + 0.7 Pi + 0.3 aPi in the c1. PEPCARBOX-RXN:Phosphoenolpyruvate carboxylase (EC 4.1.1.31), encoded by Glyma.06G229900 or Glyma.12G210600 or Glyma.02G118400 or Glyma.06G277500 or Glyma.10G205500 or Glyma.13G290700 or Glyma.02G117700 or Glyma.13G270400 or Glyma.01G091000 or Glyma.02G117600 or Glyma.02G130700 or Glyma.02G118200 or Glyma.02G117900 or Glyma.12G161300 or Glyma.02G117500 or Glyma.12G229400.
- 0.15 H+ + 0.65 ATP + 0.35 aATP + OXALACETIC_ACID -> PHOSPHO-ENOL-PYRUVATE + 0.5 aADP + 0.5 ADP + CARBON-DIOXIDE in the c1. PEPCARBOXYKIN-RXN:Phosphoenolpyruvate carboxykinase (ATP) (EC 4.1.1.49), encoded by Glyma.01G097400 or Glyma.09G203500 or Glyma.08G273100 or Glyma.09G100400 or Glyma.01G019200 or Glyma.03G251400 or Glyma.06G091500 or Glyma.04G089700.
- L-Malate + NAD <-> NADH + H+ + OXALACETIC_ACID in the c1. MALATE-DEH-RXN:Malate dehydrogenase (EC 1.1.1.37), encoded by Glyma.11G043900 or Glyma.12G159300 or Glyma.13G104800 or Glyma.08G063800 or Glyma.05G026300 or Glyma.17G100600 or Glyma.01G197700 or Glyma.17G100600 or Glyma.07G185400 or Glyma.06G231500 or Glyma.10G006500 or Glyma.02G005500 or Glyma.05G026300 or Glyma.08G063800 or Glyma.12G159300 or Glyma.11G043900 or Glyma.05G026300 or Glyma.11G043900 or Glyma.13G104800 or Glyma.07G113600 or Glyma.07G185400 or Glyma.01G197700 or Glyma.17G100600 or Glyma.06G231500 or Glyma.10G006500 or Glyma.07G185400 or Glyma.02G005500 or Glyma.07G113600 or Glyma.08G063800.
- L-Malate + NADP -> CARBON-DIOXIDE + Pyruvate + NADPH in the compartment p1. MALIC-NADP-RXN:Malate dehydrogenase (oxaloacetate decarboxylating) (NADP+) (EC 1.1.1.40), encoded by Glyma.16G077800 or Glyma.01G008500 or Glyma.18G261800 or Glyma.08G201200 or Glyma.15G019300 or Glyma.08G034300 or Glyma.05G227400 or Glyma.13G354900 or Glyma.15G204400 or Glyma.04G086300 or Glyma.18G124100 or Glyma.06G087800 or Glyma.15G241700 or Glyma.07G015700.
- L-Malate + NADP -> Pyruvate + NADPH + CARBON-DIOXIDE in the c1. MALIC-NADP-RXN:Malate dehydrogenase (oxaloacetate decarboxylating) (NADP+) (EC 1.1.1.40), encoded by Glyma.16G077800 or Glyma.01G008500 or Glyma.18G261800 or Glyma.08G201200 or Glyma.15G019300 or Glyma.08G034300 or Glyma.05G227400 or Glyma.13G354900 or Glyma.15G204400 or Glyma.04G086300 or Glyma.18G124100 or Glyma.06G087800 or Glyma.15G241700 or Glyma.07G015700.
- L-Malate + NAD <-> OXALACETIC_ACID + H+ + NADH in the compartment p1. MALATE-DEH-RXN:Malate dehydrogenase (EC 1.1.1.37), encoded by Glyma.11G043900 or Glyma.12G159300 or Glyma.13G104800 or Glyma.08G063800 or Glyma.05G026300 or Glyma.17G100600 or Glyma.01G197700 or Glyma.17G100600 or Glyma.07G185400 or Glyma.06G231500 or Glyma.10G006500 or Glyma.02G005500 or Glyma.05G026300 or Glyma.08G063800 or Glyma.12G159300 or Glyma.11G043900 or Glyma.05G026300 or Glyma.11G043900 or Glyma.13G104800 or Glyma.07G113600 or Glyma.07G185400 or Glyma.01G197700 or Glyma.17G100600 or Glyma.06G231500 or Glyma.10G006500 or Glyma.07G185400 or Glyma.02G005500 or Glyma.07G113600 or Glyma.08G063800.
- L-Malate + NAD <-> H+ + NADH + OXALACETIC_ACID in the m1. MALATE-DEH-RXN:Malate dehydrogenase (EC 1.1.1.37), encoded by Glyma.11G043900 or Glyma.12G159300 or Glyma.13G104800 or Glyma.08G063800 or Glyma.05G026300 or Glyma.17G100600 or Glyma.01G197700 or Glyma.17G100600 or Glyma.07G185400 or Glyma.06G231500 or Glyma.10G006500 or Glyma.02G005500 or Glyma.05G026300 or Glyma.08G063800 or Glyma.12G159300 or Glyma.11G043900 or Glyma.05G026300 or Glyma.11G043900 or Glyma.13G104800 or Glyma.07G113600 or Glyma.07G185400 or Glyma.01G197700 or Glyma.17G100600 or Glyma.06G231500 or Glyma.10G006500 or Glyma.07G185400 or Glyma.02G005500 or Glyma.07G113600 or Glyma.08G063800.
- L-Malate + NAD <-> NADH + H+ + OXALACETIC_ACID in the compartment x1. MALATE-DEH-RXN:Malate dehydrogenase (EC 1.1.1.37), encoded by Glyma.11G043900 or Glyma.12G159300 or Glyma.13G104800 or Glyma.08G063800 or Glyma.05G026300 or Glyma.17G100600 or Glyma.01G197700 or Glyma.17G100600 or Glyma.07G185400 or Glyma.06G231500 or Glyma.10G006500 or Glyma.02G005500 or Glyma.05G026300 or Glyma.08G063800 or Glyma.12G159300 or Glyma.11G043900 or Glyma.05G026300 or Glyma.11G043900 or Glyma.13G104800 or Glyma.07G113600 or Glyma.07G185400 or Glyma.01G197700 or Glyma.17G100600 or Glyma.06G231500 or Glyma.10G006500 or Glyma.07G185400 or Glyma.02G005500 or Glyma.07G113600 or Glyma.08G063800.
- L-Malate + NAD -> Pyruvate + CARBON-DIOXIDE + NADH in the m1. MALIC-NAD-RXN:Malate dehydrogenase (oxaloacetate decarboxylating) (EC 1.1.1.38), encoded by Glyma.03G102900 or Glyma.09G262900 or Glyma.07G074700 or Glyma.03G014600 or Glyma.10G130600 or Glyma.05G091000 or Glyma.18G229300 or Glyma.20G081400.
- L-Malate + NAD -> Pyruvate + CARBON-DIOXIDE + NADH in the m2. MALIC-NAD-RXN:Malate dehydrogenase (oxaloacetate decarboxylating) (EC 1.1.1.38), encoded by Glyma.03G102900 or Glyma.09G262900 or Glyma.07G074700 or Glyma.03G014600 or Glyma.10G130600 or Glyma.05G091000 or Glyma.18G229300 or Glyma.20G081400.